One subsystem of SRR9274659.asm1 (Gibbons-Lab/2021_microbiome_course_data), a genome-scale metabolic model of an organism or community that the file does not name: 5 reactions and 1 gene.
The model file names no subsystems; reactions are grouped by the subsystem or pathway that their identifiers have in BiGG, VMH, KEGG or MetaCyc, so a group may be only a fragment of its pathway.

- 1,5-Diaminopentane + 2-Oxoglutarate -> L-Glutamate + H2O + H+ + Piperideine in the cytosol. Cadaverine aminotranferase, no gene assigned.
- 5-Aminopentanoate + 2-Oxoglutarate <-> L-Glutamate + 5-Oxopentanoate in the cytosol. 5-aminopentanoate:2-oxoglutarate aminotransferase (EC 2.6.1.48), encoded by k141_17_436.
- H2O + NAD+ + 5-Oxopentanoate <-> Glutarate + 2 H+ + NADH in the cytosol. Glutarate-semialdehyde:NAD+ oxidoreductase (EC 1.2.1.20), no gene assigned.
- 2-Oxoglutarate + Glutarate + O2 -> (S)-2-Hydroxyglutarate + CO2 + Succinate in the cytosol. Glutarate hydroxylase, no gene assigned.
- 2 H2O + NAD+ + Piperideine -> 5-Aminopentanoate + H+ + NADH in the cytosol. Piperideine dehydrogenase (EC 1.5.1), no gene assigned.

Subsystem: Lysine metabolism